Lactobacillus plantarum strain RI-510 (Tjmoutinho/Lactobacillus): Geraniol degradation
Organism: Lactiplantibacillus plantarum
3 reactions and 1 gene.
The model file names no subsystems; reactions are grouped by the subsystem or pathway that their identifiers have in BiGG, VMH, KEGG or MetaCyc, so a group may be only a fragment of its pathway.

1. rxn07875, EC 1.2.1.-, 1.2.1.86
   H2O + NAD + Geranial <=> NADH + 2 H+ + Geranic acid  (cytosol)
   Genes: 1590_._373_._peg_._1030

2. rxn07876, EC 1.2.1.-
   H2O + NAD + (R)-(+)-Citronellal <=> NADH + 2 H+ + Citronellate  (cytosol)
   Genes: 1590_._373_._peg_._1030

3. rxn07885, EC 1.2.1.-
   H2O + NAD + (S)-(-)-Citronellal <=> NADH + 2 H+ + Citronellate  (cytosol)
   Genes: 1590_._373_._peg_._1030